One subsystem of AB141P03 (joshamilton/Hamilton_acI_2017), a genome-scale metabolic model of an organism or community that the file does not name: 16 reactions and 12 genes.
The model file names no subsystems; reactions are grouped by the subsystem or pathway that their identifiers have in BiGG, VMH, KEGG or MetaCyc, so a group may be only a fragment of its pathway.

reaction | equation | compartment | EC | gene rule | PMID
ATP:thymidine 5'-phosphotransferase | Thymidine ⇌ dTMP | cytosol | 2.7.1.21 | AB141P03_CDS_911 | -
Cytidine aminohydrolase | Cytidine → Uridine | cytosol | 3.5.4.5 | AB141P03_CDS_1116 | -
(S)-Dihydroorotate:oxygen oxidoreductase | S-Dihydroorotate → Orotate | cytosol | 1.3.3.1, 1.3.98.1 | unknown gene and AB141P03_CDS_930 | -
Orotidine-5'-phosphate:pyrophosphate phosphoribosyltransferase | PRPP + Orotate → Orotidylic acid | cytosol | 2.4.2.10 | AB141P03_CDS_1143 | -
Orotidine-5'-phosphate carboxy-lyase | Orotidylic acid → UMP | cytosol | 4.1.1.23 | AB141P03_CDS_929 | -
Deoxycytidine aminohydrolase | Deoxycytidine → Deoxyuridine | cytosol | 3.5.4.14, 3.5.4.5 | AB141P03_CDS_1116 | -
ATP:deoxyuridine 5'-phosphotransferase | Deoxyuridine ⇌ dUMP | cytosol | 2.7.1.21 | AB141P03_CDS_911 | -
deoxyuridine:orthophosphate 2-deoxy-D-ribosyltransferase | Deoxyuridine ⇌ Uracil + deoxyribose-1-phosphate | cytosol | 2.4.2.1, 2.4.2.23, 2.4.2.3 | AB141P03_CDS_1123 | -
UMP:pyrophosphate phosphoribosyltransferase | Uracil + PRPP → UMP | cytosol | 2.4.2.9 | AB141P03_CDS_953 and unknown gene | -
Uracil hydro-lyase (adding D-ribose 5-phosphate) | Uracil + ribose-5-phosphate → Pseudouridine 5'-phosphate | cytosol | 3.2.-.-, 4.2.1.70 | unknown genes and AB141P03_CDS_880 | -
Thymidine:orthophosphate deoxyribosyltransferase | Thymidine ⇌ Thymine + deoxyribose-1-phosphate | cytosol | 2.4.2.2, 2.4.2.4 | AB141P03_CDS_1117 | -
dCTP aminohydrolase | dCTP → dUTP | cytosol | 3.5.4.13 | AB141P03_CDS_981 | -
TRDR | trdox ⇌ trdrd | cytosol | 1.6.4.5, 1.8.1.9 | AB141P03_CDS_998 | -
UTP:ammonia ligase(ADP-forming) | UTP ⇌ CTP | cytosol | 6.3.4.2 | AB141P03_CDS_874 | -
CTP aminohydrolase | CTP → UTP | cytosol | 3.5.4.13 | AB141P03_CDS_981 | -
UTP:ammonia ligase(ADP-forming) | UTP → CTP | cytosol | 6.3.4.2 | AB141P03_CDS_874 | -

Genes: AB141P03_CDS_911, AB141P03_CDS_929, AB141P03_CDS_1116, AB141P03_CDS_874, AB141P03_CDS_953, AB141P03_CDS_880, AB141P03_CDS_930, AB141P03_CDS_1117, AB141P03_CDS_981, AB141P03_CDS_998, AB141P03_CDS_1143, AB141P03_CDS_1123

Subsystem: Pyrimidine metabolism